Transport, periplasmatic in Campylobacter coli LMG 9860
Subsystem of AGORA2 Campylobacter coli LMG 9860, a genome-scale metabolic model of Campylobacter coli LMG 9860, version 2.01. It holds 216 reactions.

1. (S)-propane-1,2-diol diffusion extracellular to periplasm
   (S)-propane-1,2-diol [extracellular space] <=> (S)-propane-1,2-diol [periplasm]

2. S-Propane-1,2-diol facilitated transport, periplasmatic
   (S)-propane-1,2-diol [periplasm] <=> (S)-propane-1,2-diol [cytosol]

3. 7-Aminoclonazepam diffusion extracellular to periplasm
   7-Aminoclonazepam [extracellular space] <=> 7-Aminoclonazepam [periplasm]

4. 7-Aminoclonazepam transport, reversible, hypothetical reaction, periplasmatic
   7-Aminoclonazepam [periplasm] <=> 7-Aminoclonazepam [cytosol]

5. acetate diffusion extracellular to periplasm
   Acetate [extracellular space] <=> Acetate [periplasm]

6. acetate transporter, periplasmatic
   Acetate [periplasm] <=> Acetate [cytosol]

7. Adenine diffusion extracellular to periplasm
   Adenine [extracellular space] <=> Adenine [periplasm]

8. 2-Oxoglutarate diffusion extracellular to periplasm
   2-Oxoglutarate [extracellular space] <=> 2-Oxoglutarate [periplasm]

9. 2-oxoglutarate reversible transport via symport, periplasmatic
   2-Oxoglutarate [periplasm] + proton [periplasm] <=> 2-Oxoglutarate [cytosol] + proton [cytosol]

10. L-alanyl-L-aspartate diffusion extracellular to periplasm
   L-alanyl-L-aspartate [extracellular space] <=> L-alanyl-L-aspartate [periplasm]

11. L-alanyl-L-aspartate transport via ABC system, periplasmatic
   L-alanyl-L-aspartate [periplasm] + ATP [cytosol] + Water [cytosol] => ADP [cytosol] + L-alanyl-L-aspartate [cytosol] + proton [cytosol] + hydrogenphosphate [cytosol]

12. L-alanyl-L-glutamine diffusion extracellular to periplasm
   L-alanyl-L-glutamine [extracellular space] <=> L-alanyl-L-glutamine [periplasm]

13. L-alanyl-L-glutamine transport via ABC system, periplasmatic
   L-alanyl-L-glutamine [periplasm] + ATP [cytosol] + Water [cytosol] => ADP [cytosol] + L-alanyl-L-glutamine [cytosol] + proton [cytosol] + hydrogenphosphate [cytosol]

14. L-alanyl-L-glutamate diffusion extracellular to periplasm
   L-alanyl-L-glutamate [extracellular space] <=> L-alanyl-L-glutamate [periplasm]

15. L-alanyl-L-glutamate transport via ABC system, periplasmatic
   L-alanyl-L-glutamate [periplasm] + ATP [cytosol] + Water [cytosol] => ADP [cytosol] + L-alanyl-L-glutamate [cytosol] + proton [cytosol] + hydrogenphosphate [cytosol]

16. L-alanylglycine diffusion extracellular to periplasm
   L-alanylglycine [extracellular space] <=> L-alanylglycine [periplasm]

17. L-alanylglycine transport via ABC system, periplasmatic
   L-alanylglycine [periplasm] + ATP [cytosol] + Water [cytosol] => ADP [cytosol] + L-alanylglycine [cytosol] + proton [cytosol] + hydrogenphosphate [cytosol]

18. L-alanyl-L-histidine diffusion extracellular to periplasm
   L-alanyl-L-histidine [extracellular space] <=> L-alanyl-L-histidine [periplasm]

19. L-alanyl-L-histidine transport via ABC system, periplasmatic
   L-alanyl-L-histidine [periplasm] + ATP [cytosol] + Water [cytosol] => ADP [cytosol] + L-alanyl-L-histidine [cytosol] + proton [cytosol] + hydrogenphosphate [cytosol]

20. L-alanyl-L-leucine diffusion extracellular to periplasm
   L-alanyl-L-leucine [extracellular space] <=> L-alanyl-L-leucine [periplasm]

21. L-alanyl-L-leucine transport via ABC system, periplasmatic
   L-alanyl-L-leucine [periplasm] + ATP [cytosol] + Water [cytosol] => ADP [cytosol] + L-alanyl-L-leucine [cytosol] + proton [cytosol] + hydrogenphosphate [cytosol]

22. L-alanyl-L-threonine diffusion extracellular to periplasm
   L-alanyl-L-threonine [extracellular space] <=> L-alanyl-L-threonine [periplasm]

23. L-alanyl-L-threonine transport via ABC system, periplasmatic
   L-alanyl-L-threonine [periplasm] + ATP [cytosol] + Water [cytosol] => ADP [cytosol] + L-alanyl-L-threonine [cytosol] + proton [cytosol] + hydrogenphosphate [cytosol]

24. 7-Amino Nitrozepam diffusion extracellular to periplasm
   7-Amino Nitrozepam [extracellular space] <=> 7-Amino Nitrozepam [periplasm]

25. 7-Amino Nitrozepam transport, reversible, hypothetical reaction, periplasmatic
   7-Amino Nitrozepam [periplasm] <=> 7-Amino Nitrozepam [cytosol]

26. L-asparagine diffusion extracellular to periplasm
   L-asparagine [extracellular space] <=> L-asparagine [periplasm]

27. L-asparagine reversible transport via proton symport, periplasmatic
   L-asparagine [periplasm] + proton [periplasm] <=> L-asparagine [cytosol] + proton [cytosol]

28. arsenite diffusion extracellular to periplasm
   arsenite [extracellular space] <=> arsenite [periplasm]

29. arsenite transport via diffusion, periplasmatic
   arsenite [periplasm] <=> arsenite [cytosol]

30. arsenate diffusion extracellular to periplasm
   arsenate [extracellular space] <=> arsenate [periplasm]

31. Arsenate transport via permease, periplasmatic
   arsenate [periplasm] <=> arsenate [cytosol]

32. L-aspartate diffusion extracellular to periplasm
   L-aspartate [extracellular space] <=> L-aspartate [periplasm]

33. L-asparate transport via proton symport (3 H), periplasmatic
   L-aspartate [periplasm] + 3 proton [periplasm] => L-aspartate [cytosol] + 3 proton [cytosol]

34. L-aspartate transport in via proton symport, periplasmatic
   L-aspartate [periplasm] + proton [periplasm] => L-aspartate [cytosol] + proton [cytosol]

35. Biotin diffusion extracellular to periplasm
   Biotin [extracellular space] <=> Biotin [periplasm]

36. Benzamide transport via proton symport, periplasm
   Benzamide [periplasm] + proton [periplasm] <=> Benzamide [cytosol] + proton [cytosol]

37. beta-glucuronidase reaction product export Benzoate, periplasmatic
   benzoate [cytosol] => benzoate [periplasm]

38. benzoate diffusion extracellular to periplasm
   benzoate [extracellular space] <=> benzoate [periplasm]

39. chenodeoxycholate diffusion extracellular to periplasm
   chenodeoxycholate [extracellular space] <=> chenodeoxycholate [periplasm]

40. calcium(2+) diffusion extracellular to periplasm, EC 3.6.3.8
   calcium(2+) [extracellular space] <=> calcium(2+) [periplasm]

41. Calcium transport via proton antiport, irreversible, periplasmatic
   calcium(2+) [periplasm] + proton [cytosol] => calcium(2+) [cytosol] + proton [periplasm]

42. cadmium transport out via ABC system, periplasmatic
   ATP [cytosol] + Cadmium [cytosol] + Water [cytosol] => ADP [cytosol] + Cadmium [periplasm] + proton [cytosol] + hydrogenphosphate [cytosol]

43. cadmium transport out via antiport, reversible, periplasmatic
   Cadmium [cytosol] + proton [periplasm] + potassium [periplasm] <=> Cadmium [periplasm] + proton [cytosol] + potassium [cytosol]

44. Cadmium diffusion extracellular to periplasm
   Cadmium [extracellular space] <=> Cadmium [periplasm]

45. potassium transport via uniport reversible (facilitated diffusion), periplasmatic
   potassium [periplasm] <=> potassium [cytosol]

46. potassium proton antiporter irreversible, periplasmatic
   proton [periplasm] + potassium [cytosol] => proton [cytosol] + potassium [periplasm]

47. potassium diffusion extracellular to periplasm
   potassium [extracellular space] <=> potassium [periplasm]

48. ZN2t4, periplasmatic
   proton [periplasm] + potassium [periplasm] + Zinc [cytosol] <=> proton [cytosol] + potassium [cytosol] + Zinc [periplasm]

49. Zinc diffusion extracellular to periplasm
   Zinc [extracellular space] <=> Zinc [periplasm]

50. zinc transport via ABC system, periplasmatic, EC 3.6.3.5
   ATP [cytosol] + Water [cytosol] + Zinc [periplasm] => ADP [cytosol] + proton [cytosol] + hydrogenphosphate [cytosol] + Zinc [cytosol]

51. L-cysteinylglycine diffusion extracellular to periplasm
   L-cysteinylglycine [extracellular space] <=> L-cysteinylglycine [periplasm]

52. L-cysteinylglycine transport via ABC system, periplasmatic
   ATP [cytosol] + L-cysteinylglycine [periplasm] + Water [cytosol] => ADP [cytosol] + L-cysteinylglycine [cytosol] + proton [cytosol] + hydrogenphosphate [cytosol]

53. Chloramphenicol diffusion extracellular to periplasm
   Chloramphenicol [extracellular space] <=> Chloramphenicol [periplasm]

54. Chloramphenicol transport, reversible, hypothetical reaction, periplasmatic
   Chloramphenicol [periplasm] <=> Chloramphenicol [cytosol]

55. Cholate diffusion extracellular to periplasm
   Cholate [extracellular space] <=> Cholate [periplasm]

56. Chloride diffusion extracellular to periplasm
   Chloride [extracellular space] <=> Chloride [periplasm]

57. Major Facilitator(MFS) TCDB:2.A.1.14.6, periplasmatic
   Chloride [periplasm] <=> Chloride [cytosol]

58. carbon dioxide diffusion extracellular to periplasm
   Carbon dioxide [extracellular space] <=> Carbon dioxide [periplasm]

59. CO2 Transporter via Diffusion, periplasmatic
   Carbon dioxide [periplasm] <=> Carbon dioxide [cytosol]

60. Co2+ diffusion extracellular to periplasm
   Co2+ [extracellular space] <=> Co2+ [periplasm]

61. cobalt transport in/out via permease (no H+), periplasmatic
   Co2+ [cytosol] <=> Co2+ [periplasm]

62. Cu2+ diffusion extracellular to periplasm
   Cu2+ [extracellular space] <=> Cu2+ [periplasm]

63. Copper transport via ABC system, periplasmatic
   ATP [cytosol] + Cu2+ [periplasm] + Water [cytosol] => ADP [cytosol] + Cu2+ [cytosol] + proton [cytosol] + hydrogenphosphate [cytosol]

64. Copper export via ATPase, periplasmatic
   ATP [cytosol] + Cu2+ [cytosol] + Water [cytosol] => ADP [cytosol] + Cu2+ [periplasm] + proton [cytosol] + hydrogenphosphate [cytosol]

65. L-cysteine diffusion extracellular to periplasm
   L-cysteine [extracellular space] <=> L-cysteine [periplasm]

66. L-cysteine reversible transport via proton symport, periplasmatic
   L-cysteine [periplasm] + proton [periplasm] <=> L-cysteine [cytosol] + proton [cytosol]

67. Clonazepam diffusion extracellular to periplasm
   Clonazepam [extracellular space] <=> Clonazepam [periplasm]

68. Clonazepam transport, reversible, hypothetical reaction, periplasmatic
   Clonazepam [periplasm] <=> Clonazepam [cytosol]

69. deoxycholic acid diffusion extracellular to periplasm
   deoxycholic acid [extracellular space] <=> deoxycholic acid [periplasm]

70. laurate diffusion extracellular to periplasm
   laurate [extracellular space] <=> laurate [periplasm]

71. Fatty acid (dodecanoate) transport via facilitated irreversible diffusion, periplasmatic
   laurate [periplasm] <=> laurate [cytosol]

72. glycochenodeoxycholate diffusion extracellular to periplasm
   glycochenodeoxycholate [extracellular space] <=> glycochenodeoxycholate [periplasm]

73. Fe2+ diffusion extracellular to periplasm
   Fe2+ [extracellular space] <=> Fe2+ [periplasm]

74. iron (II) transport via ABC system, periplasmatic
   ATP [cytosol] + Fe2+ [periplasm] + Water [cytosol] => ADP [cytosol] + Fe2+ [cytosol] + proton [cytosol] + hydrogenphosphate [cytosol]

75. Fe3+ diffusion extracellular to periplasm
   Fe3+ [extracellular space] <=> Fe3+ [periplasm]

76. iron (III) transport via ABC system, periplasmatic, EC 3.6.3.30
   ATP [cytosol] + Fe3+ [periplasm] + Water [cytosol] => ADP [cytosol] + Fe3+ [cytosol] + proton [cytosol] + hydrogenphosphate [cytosol]

77. Ferrichrome diffusion extracellular to periplasm
   Ferrichrome [extracellular space] <=> Ferrichrome [periplasm]

78. Ferrichrome transport via ABC module, periplasmatic, EC 3.6.3.34
   ATP [cytosol] + Ferrichrome [periplasm] + Water [cytosol] => ADP [cytosol] + Ferrichrome [cytosol] + proton [cytosol] + hydrogenphosphate [cytosol]

79. L-fucose diffusion extracellular to periplasm
   L-fucose [extracellular space] <=> L-fucose [periplasm]

80. L-fucose transport via proton symport (2 per proton), periplasmatic
   2 L-fucose [periplasm] + proton [periplasm] <=> 2 L-fucose [cytosol] + proton [cytosol]

81. Fumarate diffusion extracellular to periplasm
   Fumarate [extracellular space] <=> Fumarate [periplasm]

82. fumarate reversible transport via symport, periplasmatic
   Fumarate [periplasm] + proton [periplasm] <=> Fumarate [cytosol] + proton [cytosol]

83. D-Galactose diffusion extracellular to periplasm
   D-Galactose [extracellular space] <=> D-Galactose [periplasm]

84. D-Galactose Transport via Proton Symport, periplasmatic
   D-Galactose [periplasm] + 2 proton [periplasm] <=> D-Galactose [cytosol] + 2 proton [cytosol]

85. glycolaldehyde diffusion extracellular to periplasm
   glycolaldehyde [extracellular space] <=> glycolaldehyde [periplasm]

86. Glycoaldehydye reversible transport, periplasmatic
   glycolaldehyde [periplasm] <=> glycolaldehyde [cytosol]

87. Glycocholate diffusion extracellular to periplasm
   glycocholate [extracellular space] <=> glycocholate [periplasm]

88. D-glucose diffusion extracellular to periplasm
   D-glucose [extracellular space] <=> D-glucose [periplasm]

89. D-glucose transport in via proton symport, periplasmatic
   D-glucose [periplasm] + proton [periplasm] => D-glucose [cytosol] + proton [cytosol]

90. L-glutamine diffusion extracellular to periplasm
   L-glutamine [extracellular space] <=> L-glutamine [periplasm]

91. L-glutamine reversible transport via proton symport, periplasmatic
   L-glutamine [periplasm] + proton [periplasm] <=> L-glutamine [cytosol] + proton [cytosol]

92. L-glutamate diffusion extracellular to periplasm
   L-glutamate [extracellular space] <=> L-glutamate [periplasm]

93. L-glutamate transport via proton symport, reversible, periplasmatic
   L-glutamate [periplasm] + proton [periplasm] <=> L-glutamate [cytosol] + proton [cytosol]

94. Na+/glutamate symport (reversible), periplasmatic
   L-glutamate [periplasm] + Sodium [periplasm] <=> L-glutamate [cytosol] + Sodium [cytosol]

95. Glycyl-L-asparagine diffusion extracellular to periplasm
   Glycyl-L-asparagine [extracellular space] <=> Glycyl-L-asparagine [periplasm]

96. Glycyl-L-asparagine transport via ABC system, periplasmatic
   ATP [cytosol] + Glycyl-L-asparagine [periplasm] + Water [cytosol] => ADP [cytosol] + Glycyl-L-asparagine [cytosol] + proton [cytosol] + hydrogenphosphate [cytosol]

97. Glycyl-L-aspartate diffusion extracellular to periplasm
   Glycyl-L-aspartate [extracellular space] <=> Glycyl-L-aspartate [periplasm]

98. Glycyl-L-aspartate transport via ABC system, periplasmatic
   ATP [cytosol] + Glycyl-L-aspartate [periplasm] + Water [cytosol] => ADP [cytosol] + Glycyl-L-aspartate [cytosol] + proton [cytosol] + hydrogenphosphate [cytosol]

99. Gly-Cys diffusion extracellular to periplasm
   Gly-Cys [extracellular space] <=> Gly-Cys [periplasm]

100. Gly-Cys ABC transporter, periplasmatic
   ATP [cytosol] + Gly-Cys [periplasm] + Water [cytosol] => ADP [cytosol] + Gly-Cys [cytosol] + proton [cytosol] + hydrogenphosphate [cytosol]

101. Glycyl-L-glutamine diffusion extracellular to periplasm
   Glycyl-L-glutamine [extracellular space] <=> Glycyl-L-glutamine [periplasm]

102. Glycyl-L-glutamine transport via ABC system, periplasmatic
   ATP [cytosol] + Glycyl-L-glutamine [periplasm] + Water [cytosol] => ADP [cytosol] + Glycyl-L-glutamine [cytosol] + proton [cytosol] + hydrogenphosphate [cytosol]

103. Glycyl-L-glutamate diffusion extracellular to periplasm
   Glycyl-L-glutamate [extracellular space] <=> Glycyl-L-glutamate [periplasm]

104. Glycyl-L-glutamate transport via ABC system, periplasmatic
   ATP [cytosol] + Glycyl-L-glutamate [periplasm] + Water [cytosol] => ADP [cytosol] + Glycyl-L-glutamate [cytosol] + proton [cytosol] + hydrogenphosphate [cytosol]

105. Glycylleucine diffusion extracellular to periplasm
   Glycylleucine [extracellular space] <=> Glycylleucine [periplasm]

106. Transport of Glycylleucine by the Apical Pept1 Amino Acid Transporters, periplasmatic
   Glycylleucine [periplasm] + proton [periplasm] => Glycylleucine [cytosol] + proton [cytosol]

107. Glycyl-L-methionine diffusion extracellular to periplasm
   Glycyl-L-methionine [extracellular space] <=> Glycyl-L-methionine [periplasm]

108. Glycyl-L-methionine transport via ABC system, periplasmatic
   ATP [cytosol] + Glycyl-L-methionine [periplasm] + Water [cytosol] => ADP [cytosol] + Glycyl-L-methionine [cytosol] + proton [cytosol] + hydrogenphosphate [cytosol]

109. Glycylphenylalanine diffusion extracellular to periplasm
   Glycylphenylalanine [extracellular space] <=> Glycylphenylalanine [periplasm]

110. Glycyl-L-phenylalanine transport via ABC system, periplasmatic
   ATP [cytosol] + Glycylphenylalanine [periplasm] + Water [cytosol] => ADP [cytosol] + Glycylphenylalanine [cytosol] + proton [cytosol] + hydrogenphosphate [cytosol]

111. Glycylproline diffusion extracellular to periplasm
   Glycylproline [extracellular space] <=> Glycylproline [periplasm]

112. Glycyl-L-proline transport via ABC system, periplasmatic
   ATP [cytosol] + Glycylproline [periplasm] + Water [cytosol] => ADP [cytosol] + Glycylproline [cytosol] + proton [cytosol] + hydrogenphosphate [cytosol]

113. Glycyl-L-tyrosine diffusion extracellular to periplasm
   Glycyl-L-tyrosine [extracellular space] <=> Glycyl-L-tyrosine [periplasm]

114. Glycyl-L-tyrosine transport via ABC system, periplasmatic
   ATP [cytosol] + Glycyl-L-tyrosine [periplasm] + Water [cytosol] => ADP [cytosol] + Glycyl-L-tyrosine [cytosol] + proton [cytosol] + hydrogenphosphate [cytosol]

115. Glycine diffusion extracellular to periplasm
   Glycine [extracellular space] <=> Glycine [periplasm]

116. Water diffusion extracellular to periplasm
   Water [extracellular space] <=> Water [periplasm]

117. H2O Transport via Diffusion, periplasmatic
   Water [periplasm] <=> Water [cytosol]

118. Hydrogen sulfide diffusion extracellular to periplasm
   Hydrogen sulfide [extracellular space] <=> Hydrogen sulfide [periplasm]

119. h2s transport (diffusion), periplasmatic
   Hydrogen sulfide [periplasm] <=> Hydrogen sulfide [cytosol]

120. Mercury (Hg+2) ABC transporter, periplasmatic
   ATP [cytosol] + Water [cytosol] + Hg2+ [cytosol] => ADP [cytosol] + proton [cytosol] + Hg2+ [periplasm] + hydrogenphosphate [cytosol]

121. Hg2+ diffusion extracellular to periplasm
   Hg2+ [extracellular space] <=> Hg2+ [periplasm]

122. proton diffusion extracellular to periplasm
   proton [extracellular space] <=> proton [periplasm]

123. L-isoleucine diffusion extracellular to periplasm
   L-isoleucine [extracellular space] <=> L-isoleucine [periplasm]

124. L-isoleucine transport via ABC system, periplasmatic
   ATP [cytosol] + Water [cytosol] + L-isoleucine [periplasm] => ADP [cytosol] + proton [cytosol] + L-isoleucine [cytosol] + hydrogenphosphate [cytosol]

125. D-lactate diffusion extracellular to periplasm
   D-lactate [extracellular space] <=> D-lactate [periplasm]

126. D-Lactate Transport via Proton Symport, periplasmatic
   proton [periplasm] + D-lactate [periplasm] <=> proton [cytosol] + D-lactate [cytosol]

127. L-lactate diffusion extracellular to periplasm
   L-lactate [extracellular space] <=> L-lactate [periplasm]

128. L-Lactate Reversible Transport via Proton Symport, periplasmatic
   proton [periplasm] + L-lactate [periplasm] <=> proton [cytosol] + L-lactate [cytosol]

129. L-leucine diffusion extracellular to periplasm
   L-leucine [extracellular space] <=> L-leucine [periplasm]

130. L-leucine transport via ABC system, periplasmatic
   ATP [cytosol] + Water [cytosol] + L-leucine [periplasm] => ADP [cytosol] + proton [cytosol] + L-leucine [cytosol] + hydrogenphosphate [cytosol]

131. Glycodeoxycholic Acid diffusion extracellular to periplasm
   Glycodeoxycholic Acid [extracellular space] <=> Glycodeoxycholic Acid [periplasm]

132. (S)-malate(2-) diffusion extracellular to periplasm
   L-malate [extracellular space] <=> L-malate [periplasm]

133. L-malate reversible transport via proton symport, periplasmatic
   proton [periplasm] + L-malate [periplasm] <=> proton [cytosol] + L-malate [cytosol]

134. methanol diffusion extracellular to periplasm
   methanol [extracellular space] <=> methanol [periplasm]

135. Methanol Diffusion, periplasmatic
   methanol [periplasm] <=> methanol [cytosol]

136. L-methionyl-L-alanine diffusion extracellular to periplasm
   L-methionyl-L-alanine [extracellular space] <=> L-methionyl-L-alanine [periplasm]

137. L-methionyl-L-alanine transport via ABC system, periplasmatic
   ATP [cytosol] + Water [cytosol] + L-methionyl-L-alanine [periplasm] => ADP [cytosol] + proton [cytosol] + L-methionyl-L-alanine [cytosol] + hydrogenphosphate [cytosol]

138. L-methionine-R-sulfoxide diffusion extracellular to periplasm
   L-methionine-R-sulfoxide [extracellular space] <=> L-methionine-R-sulfoxide [periplasm]

139. L-methionine R-oxide transport via ABC system, periplasmatic
   ATP [cytosol] + Water [cytosol] + L-methionine-R-sulfoxide [periplasm] => ADP [cytosol] + proton [cytosol] + L-methionine-R-sulfoxide [cytosol] + hydrogenphosphate [cytosol]

140. L-Methionine Sulfoxide diffusion extracellular to periplasm
   L-Methionine Sulfoxide [extracellular space] <=> L-Methionine Sulfoxide [periplasm]

141. L-methionine S-oxide transport via ABC system, periplasmatic
   ATP [cytosol] + Water [cytosol] + L-Methionine Sulfoxide [periplasm] => ADP [cytosol] + proton [cytosol] + L-Methionine Sulfoxide [cytosol] + hydrogenphosphate [cytosol]

142. D-Methionine diffusion extracellular to periplasm
   D-Methionine [extracellular space] <=> D-Methionine [periplasm]

143. D-methionine transport via ABC system, periplasmatic
   ATP [cytosol] + Water [cytosol] + D-Methionine [periplasm] => ADP [cytosol] + proton [cytosol] + D-Methionine [cytosol] + hydrogenphosphate [cytosol]

144. L-methionine diffusion extracellular to periplasm
   L-methionine [extracellular space] <=> L-methionine [periplasm]

145. L-methionine transport via ABC system, periplasmatic
   ATP [cytosol] + Water [cytosol] + L-methionine [periplasm] => ADP [cytosol] + proton [cytosol] + L-methionine [cytosol] + hydrogenphosphate [cytosol]

146. magnesium diffusion extracellular to periplasm
   magnesium [extracellular space] <=> magnesium [periplasm]

147. magnesium transport via ABC system, periplasmatic
   ATP [cytosol] + Water [cytosol] + magnesium [periplasm] => ADP [cytosol] + proton [cytosol] + magnesium [cytosol] + hydrogenphosphate [cytosol]

148. magnesium transport in/out via permease (no H+), periplasmatic
   magnesium [cytosol] <=> magnesium [periplasm]

149. Menaquinone Secretion/ Uptake (Menaquinone 8), periplasmatic
   Menaquinone 8 [cytosol] <=> Menaquinone 8 [periplasm]

150. Menaquinone 8 diffusion extracellular to periplasm
   Menaquinone 8 [extracellular space] <=> Menaquinone 8 [periplasm]

151. Mn2+ diffusion extracellular to periplasm
   Mn2+ [extracellular space] <=> Mn2+ [periplasm]

152. manganese transport in via proton symport, periplasmatic
   proton [periplasm] + Mn2+ [periplasm] => proton [cytosol] + Mn2+ [cytosol]

153. Sodium diffusion extracellular to periplasm
   Sodium [extracellular space] <=> Sodium [periplasm]

154. Nicotinic acid transport by proton symport reversible, periplasmatic
   proton [cytosol] + Nicotinate [cytosol] <=> proton [periplasm] + Nicotinate [periplasm]

155. Nicotinate diffusion extracellular to periplasm
   Nicotinate [extracellular space] <=> Nicotinate [periplasm]

156. Nicotinamide transport by proton symport reversible, periplasmatic
   proton [cytosol] + Nicotinamide [cytosol] <=> proton [periplasm] + Nicotinamide [periplasm]

157. Nicotinamide diffusion extracellular to periplasm
   Nicotinamide [extracellular space] <=> Nicotinamide [periplasm]

158. Nitrosochloramphenicol diffusion extracellular to periplasm
   Nitrosochloramphenicol [extracellular space] <=> Nitrosochloramphenicol [periplasm]

159. Nitrosochloramphenicol transport, reversible, hypothetical reaction, periplasmatic
   Nitrosochloramphenicol [periplasm] <=> Nitrosochloramphenicol [cytosol]

160. Transport of Ammonium ion, periplasmatic
   Ammonium [periplasm] <=> Ammonium [cytosol]

161. Ammonium diffusion extracellular to periplasm
   Ammonium [extracellular space] <=> Ammonium [periplasm]

162. NMN diffusion extracellular to periplasm
   NMN [extracellular space] <=> NMN [periplasm]

163. Nitrite diffusion extracellular to periplasm
   Nitrite [extracellular space] <=> Nitrite [periplasm]

164. Nitrate diffusion extracellular to periplasm
   Nitrate [extracellular space] <=> Nitrate [periplasm]

165. Nitrazepam, Benzalin, Neozepam diffusion extracellular to periplasm
   Nitrazepam, Benzalin, Neozepam [extracellular space] <=> Nitrazepam, Benzalin, Neozepam [periplasm]

166. Nitrazepam transport, reversible, hypothetical reaction, periplasmatic
   Nitrazepam, Benzalin, Neozepam [periplasm] <=> Nitrazepam, Benzalin, Neozepam [cytosol]

167. O2 transport in via diffusion, periplasmatic
   O2 [periplasm] => O2 [cytosol]

168. O2 diffusion extracellular to periplasm
   O2 [extracellular space] <=> O2 [periplasm]

169. Oxalate secretion by diffusion, periplasmatic
   oxalate(2-) [cytosol] => oxalate(2-) [periplasm]

170. oxalate(2-) diffusion extracellular to periplasm
   oxalate(2-) [extracellular space] <=> oxalate(2-) [periplasm]

171. Lead diffusion extracellular to periplasm
   Lead [extracellular space] <=> Lead [periplasm]

172. Lead (Pb+2) ABC transporter, periplasmatic
   ATP [cytosol] + Water [cytosol] + Lead [cytosol] => ADP [cytosol] + proton [cytosol] + Lead [periplasm] + hydrogenphosphate [cytosol]

173. p-Cresol diffusion extracellular to periplasm
   p-Cresol [extracellular space] <=> p-Cresol [periplasm]

174. p-cresol transport via proton symport, periplasmatic
   proton [periplasm] + p-Cresol [periplasm] <=> proton [cytosol] + p-Cresol [cytosol]

175. Protoheme diffusion extracellular to periplasm
   Protoheme [extracellular space] <=> Protoheme [periplasm]

176. Heme transport via ABC system, periplasmatic
   ATP [cytosol] + Water [cytosol] + Protoheme [periplasm] => ADP [cytosol] + proton [cytosol] + Protoheme [cytosol] + hydrogenphosphate [cytosol]

177. Pimelate diffusion extracellular to periplasm
   Pimelate [extracellular space] <=> Pimelate [periplasm]

178. pimelate transport via diffusion, reversible, periplasmatic
   Pimelate [periplasm] <=> Pimelate [cytosol]

179. phosphate transport via ABC system, periplasmatic
   ATP [cytosol] + Water [cytosol] + hydrogenphosphate [periplasm] => ADP [cytosol] + proton [cytosol] + 2 hydrogenphosphate [cytosol]

180. PIt6b irreversible, periplasmatic
   proton [periplasm] + hydrogenphosphate [periplasm] => proton [cytosol] + hydrogenphosphate [cytosol]

181. PIt7ir, periplasmatic
   3 Sodium [periplasm] + hydrogenphosphate [periplasm] => 3 Sodium [cytosol] + hydrogenphosphate [cytosol]

182. hydrogenphosphate diffusion extracellular to periplasm
   hydrogenphosphate [extracellular space] <=> hydrogenphosphate [periplasm]

183. (R)-Pantothenate diffusion extracellular to periplasm
   (R)-Pantothenate [extracellular space] <=> (R)-Pantothenate [periplasm]

184. Pantothenate sodium symporter, periplasmatic
   Sodium [periplasm] + (R)-Pantothenate [periplasm] => Sodium [cytosol] + (R)-Pantothenate [cytosol]

185. Propionate transport via proton symport reversible, periplasmatic
   proton [cytosol] + Propionate [cytosol] <=> proton [periplasm] + Propionate [periplasm]

186. propionate diffusion extracellular to periplasm
   Propionate [extracellular space] <=> Propionate [periplasm]

187. Diphosphate export via proton symport, periplasmatic
   proton [cytosol] + Diphosphate [cytosol] => proton [periplasm] + Diphosphate [periplasm]

188. Diphosphate diffusion extracellular to periplasm
   Diphosphate [extracellular space] <=> Diphosphate [periplasm]

189. L-proline diffusion extracellular to periplasm
   L-proline [extracellular space] <=> L-proline [periplasm]

190. Transport of Proline via Pat4, periplasmatic
   L-proline [periplasm] <=> L-proline [cytosol]

191. L proline transport in via proton symport, periplasmatic
   proton [periplasm] + L-proline [periplasm] => proton [cytosol] + L-proline [cytosol]

192. Na+/Proline-L Symporter, periplasmatic
   Sodium [periplasm] + L-proline [periplasm] => Sodium [cytosol] + L-proline [cytosol]

193. pyruvate diffusion extracellular to periplasm
   Pyruvate [extracellular space] <=> Pyruvate [periplasm]

194. Transport of Pyruvate Reversible via Proton Symport, periplasmatic
   proton [periplasm] + Pyruvate [periplasm] <=> proton [cytosol] + Pyruvate [cytosol]

195. Riboflavin diffusion extracellular to periplasm
   Riboflavin [extracellular space] <=> Riboflavin [periplasm]

196. riboflavin transport in via proton symport reversible, periplasmatic
   proton [periplasm] + Riboflavin [periplasm] <=> proton [cytosol] + Riboflavin [cytosol]

197. L-serine diffusion extracellular to periplasm
   L-serine [extracellular space] <=> L-serine [periplasm]

198. Major Facilitator (Mfs) Tcdb:2.A.18.8.1, periplasmatic
   proton [periplasm] + L-serine [periplasm] => proton [cytosol] + L-serine [cytosol]

199. Major Facilitator (Mfs) Tcdb:2.A.1.44.1, periplasmatic
   L-serine [periplasm] <=> L-serine [cytosol]

200. sulfate diffusion extracellular to periplasm
   sulfate [extracellular space] <=> sulfate [periplasm]

201. sulfate transport in via proton symport, periplasmatic
   proton [periplasm] + sulfate [periplasm] <=> proton [cytosol] + sulfate [cytosol]

202. Spermidine diffusion extracellular to periplasm
   Spermidine [extracellular space] <=> Spermidine [periplasm]

203. spermidine transport via ABC system, periplasmatic, EC 3.6.3.31
   ATP [cytosol] + Water [cytosol] + Spermidine [periplasm] => ADP [cytosol] + proton [cytosol] + hydrogenphosphate [cytosol] + Spermidine [cytosol]

204. Succinate diffusion extracellular to periplasm
   Succinate [extracellular space] <=> Succinate [periplasm]

205. Succintate transport via proton symport (3 H), periplasmatic
   3 proton [periplasm] + Succinate [periplasm] => 3 proton [cytosol] + Succinate [cytosol]

206. succinate transport via proton symport, periplasmatic
   proton [periplasm] + Succinate [periplasm] <=> proton [cytosol] + Succinate [cytosol]

207. Taurine diffusion extracellular to periplasm
   Taurine [extracellular space] <=> Taurine [periplasm]

208. Taurocholate diffusion extracellular to periplasm
   taurocholate [extracellular space] <=> taurocholate [periplasm]

209. taurochenodeoxycholate diffusion extracellular to periplasm
   taurochenodeoxycholate [extracellular space] <=> taurochenodeoxycholate [periplasm]

210. Taurodeoxycholic acid diffusion extracellular to periplasm
   Taurodeoxycholic acid [extracellular space] <=> Taurodeoxycholic acid [periplasm]

211. Thiamin diffusion extracellular to periplasm
   Thiamin [extracellular space] <=> Thiamin [periplasm]

212. thiamine transport via ABC system, periplasmatic
   ATP [cytosol] + Water [cytosol] + Thiamin [periplasm] => ADP [cytosol] + proton [cytosol] + hydrogenphosphate [cytosol] + Thiamin [cytosol]

213. tetradecanoate (n-C14:0) diffusion extracellular to periplasm
   tetradecanoate (n-C14:0) [extracellular space] <=> tetradecanoate (n-C14:0) [periplasm]

214. Tetradecanoate transport via proton symport, periplasmatic
   proton [periplasm] + tetradecanoate (n-C14:0) [periplasm] => proton [cytosol] + tetradecanoate (n-C14:0) [cytosol]

215. L-valine diffusion extracellular to periplasm
   L-valine [extracellular space] <=> L-valine [periplasm]

216. L-valine transport via ABC system, periplasmatic
   ATP [cytosol] + Water [cytosol] + L-valine [periplasm] => ADP [cytosol] + proton [cytosol] + hydrogenphosphate [cytosol] + L-valine [cytosol]